Cationic antimicrobial peptide (CAMP) resistance - Pseudomonas sp. LPH1
KEGG pathway pslp01503
Organism: Pseudomonas sp. LPH1 (Prokaryotes > Bacteria > other Gammaproteobacteria > Pseudomonas)
Projected from a reference pathway through KEGG orthologs, so not all of it need apply to this organism.
Only part of this genome's gene assignments is listed here.
Class: Human Diseases > Drug resistance: antimicrobial

## Genes
  BHQ29_19125: N-acetylmuramoyl-L-alanine amidase [K01448; EC 3.5.1.28]
  BHQ29_18005: efflux transporter periplasmic adaptor subunit [K03585]
